Pyruvate metabolism in Prevotella oulorum JCM 14966
Subsystem of EMBL GEMs Prevotella oulorum JCM 14966, a genome-scale metabolic model of Prevotella oulorum JCM 14966. It holds 3 reactions and 4 genes.
The model file names no subsystems; reactions are grouped by the subsystem or pathway that their identifiers have in BiGG, VMH, KEGG or MetaCyc, so a group may be only a fragment of its pathway.

- Acetate + ATP ⇌ Acetyl phosphate + ADP in the cytosol. Acetate kinase (EC 2.7.2.15), encoded by WP_004380723.1 or WP_025070468.1.
- Acetyl-CoA + Phosphate ⇌ Acetyl phosphate + CoA in the cytosol. Phosphotransacetylase (EC 2.3.1.8), encoded by WP_025069771.1.
- D-Lactate + NAD+ ⇌ H+ + NADH + Pyruvate in the cytosol. D-lactate dehydrogenase (EC 1.1.1.28), encoded by WP_025070811.1.